A KEGG organism pathway
Organism: Bombus pascuorum (common carder bee) (Eukaryotes > Animals > Insects > Hymenoptera)
Genes are placed on KEGG's reference pathway by orthology. The organism may not use every step.

## Reaction sequence 1
1. beta-D-Glucose 6-phosphate => D-Glucono-1,5-lactone 6-phosphate. beta-D-Glucose 6-phosphate + NADP+ <=> D-Glucono-1,5-lactone 6-phosphate + NADPH + H+ (R02736, EC 1.1.1.363, 1.1.1.49). Catalysed by glucose-6-phosphate 1-dehydrogenase: Zw (132907661). Alternatively: beta-D-Glucose 6-phosphate + NAD+ <=> D-Glucono-1,5-lactone 6-phosphate + NADH + H+ (R10907, EC 1.1.1.363). Catalysed by glucose-6-phosphate 1-dehydrogenase: Zw.
2. D-Glucono-1,5-lactone 6-phosphate => 6-Phospho-D-gluconate. D-Glucono-1,5-lactone 6-phosphate + H2O <=> 6-Phospho-D-gluconate (R02035, EC 3.1.1.31). Catalysed by 6-phosphogluconolactonase: Pgls (132916842).
3. 6-Phospho-D-gluconate => D-Ribulose 5-phosphate. 6-Phospho-D-gluconate + NADP+ <=> D-Ribulose 5-phosphate + CO2 + NADPH + H+ (R01528, EC 1.1.1.44). Catalysed by 6-phosphogluconate dehydrogenase: Pgd (132916074). Alternatively: 6-Phospho-D-gluconate + NAD+ <=> D-Ribulose 5-phosphate + CO2 + NADH + H+ (R10221, EC 1.1.1.343). Catalysed by 6-phosphogluconate dehydrogenase: Pgd.
4. D-Ribulose 5-phosphate <=> D-Xylulose 5-phosphate (R01529, EC 5.1.3.1). Catalysed by ribulose-phosphate 3-epimerase: Rpe (132906635).
5. From the product of step 3: D-Ribulose 5-phosphate <=> D-Ribose 5-phosphate. D-Ribose 5-phosphate <=> D-Ribulose 5-phosphate (R01056, EC 5.3.1.6). Catalysed by ribose 5-phosphate isomerase A: Rpi (132912029).
6. D-Ribose 5-phosphate + D-Xylulose 5-phosphate <=> Sedoheptulose 7-phosphate + D-Glyceraldehyde 3-phosphate. Sedoheptulose 7-phosphate + D-Glyceraldehyde 3-phosphate <=> D-Ribose 5-phosphate + D-Xylulose 5-phosphate (R01641, EC 2.2.1.1). Catalysed by transketolase: 132908273.
7. Sedoheptulose 7-phosphate + D-Glyceraldehyde 3-phosphate <=> D-Erythrose 4-phosphate + D-Fructose 6-phosphate (R08575, EC 2.2.1.2). Catalysed by transaldolase: Taldo (132907862).
8. D-Erythrose 4-phosphate + D-Xylulose 5-phosphate <=> D-Fructose 6-phosphate + D-Glyceraldehyde 3-phosphate. D-Fructose 6-phosphate + D-Glyceraldehyde 3-phosphate <=> D-Erythrose 4-phosphate + D-Xylulose 5-phosphate (R01067, EC 2.2.1.1). Catalysed by transketolase: 132908273.
9. D-Fructose 6-phosphate <=> alpha-D-Glucose 6-phosphate. alpha-D-Glucose 6-phosphate <=> D-Fructose 6-phosphate (R13199, EC 5.3.1.9). Catalysed by glucose-6-phosphate isomerase: Pgi (132907767).
10. alpha-D-Glucose 6-phosphate <=> beta-D-Glucose 6-phosphate (R02739, EC 5.3.1.9). Catalysed by glucose-6-phosphate isomerase: Pgi.

## Reaction sequence 2
1. alpha-D-Glucose => alpha-D-Glucose 6-phosphate. ATP + alpha-D-Glucose <=> ADP + alpha-D-Glucose 6-phosphate (R01786, EC 2.7.1.1). Catalysed by hexokinase: 132910127, Hex-A (132912275). Alternatively: alpha-D-Glucose + ADP <=> alpha-D-Glucose 6-phosphate + AMP (R09085, EC 2.7.1.147). Catalysed by ADP-dependent glucokinase: 132907434.
2. alpha-D-Glucose 6-phosphate <=> D-Fructose 6-phosphate. Reaction R13199 (Pgi), as in step 9 of reaction sequence 1.
3. D-Fructose 6-phosphate => D-Fructose 1,6-bisphosphate. ATP + D-Fructose 6-phosphate <=> ADP + D-Fructose 1,6-bisphosphate (R00756, EC 2.7.1.11). Catalysed by 6-phosphofructokinase 1: Pfk (132908838).
4. D-Fructose 1,6-bisphosphate <=> Glycerone phosphate + D-Glyceraldehyde 3-phosphate (R01068, EC 4.1.2.13). Catalysed by fructose-bisphosphate aldolase, class I: Ald1 (132907247), 132907260.
5. Glycerone phosphate <=> D-Glyceraldehyde 3-phosphate. D-Glyceraldehyde 3-phosphate <=> Glycerone phosphate (R01015, EC 5.3.1.1). Catalysed by triosephosphate isomerase (TIM): Tpi (132911038).
6. D-Glyceraldehyde 3-phosphate <=> 3-Phospho-D-glyceroyl phosphate. D-Glyceraldehyde 3-phosphate + Orthophosphate + NAD+ <=> 3-Phospho-D-glyceroyl phosphate + NADH + H+ (R01061, EC 1.2.1.12). Catalysed by glyceraldehyde 3-phosphate dehydrogenase (phosphorylating): 132908944, 132908945.
7. 3-Phospho-D-glyceroyl phosphate <=> 3-Phospho-D-glycerate. ATP + 3-Phospho-D-glycerate <=> ADP + 3-Phospho-D-glyceroyl phosphate (R01512, EC 2.7.2.3). Catalysed by phosphoglycerate kinase: Pgk (132910872).
8. 3-Phospho-D-glycerate <=> 2-Phospho-D-glycerate. 2-Phospho-D-glycerate <=> 3-Phospho-D-glycerate (R01518, EC 5.4.2.11). Catalysed by 2,3-bisphosphoglycerate-dependent phosphoglycerate mutase: Pglym78 (132912302).
9. 2-Phospho-D-glycerate <=> Phosphoenolpyruvate. 2-Phospho-D-glycerate <=> Phosphoenolpyruvate + H2O (R00658, EC 4.2.1.11). Catalysed by enolase 1/2/3: 132904739, Eno (132911092).
10. Phosphoenolpyruvate => Pyruvate. ATP + Pyruvate <=> ADP + Phosphoenolpyruvate (R00200, EC 2.7.1.40). Catalysed by pyruvate kinase: 132909894, 132909897.

## Reaction sequence 3
1. Acetyl-CoA + Oxaloacetate <=> Citrate. Citrate + CoA <=> Acetyl-CoA + H2O + Oxaloacetate (R00351, EC 2.3.3.1). Catalysed by citrate synthase: 132907154, 132916075, 132916088.
2. Citrate => Isocitrate. Citrate <=> cis-Aconitate + H2O (R01325, EC 4.2.1.3). Catalysed by aconitate hydratase: 132912258, mAcon1 (132913361). Then: Isocitrate <=> cis-Aconitate + H2O (R01900, EC 4.2.1.3). Catalysed by aconitate hydratase: 132912258, mAcon1. Alternatively: Citrate <=> Isocitrate (R01324, EC 4.2.1.3). Catalysed by aconitate hydratase: 132912258, mAcon1.
3. Isocitrate => 2-Oxoglutarate. Isocitrate + NADP+ <=> Oxalosuccinate + NADPH + H+ (R01899, EC 1.1.1.42). Catalysed by isocitrate dehydrogenase: Idh (132907198). Then: Oxalosuccinate <=> 2-Oxoglutarate + CO2 (R00268, EC 1.1.1.42). Catalysed by isocitrate dehydrogenase: Idh. Alternatively: Isocitrate + NADP+ <=> 2-Oxoglutarate + CO2 + NADPH + H+ (R00267, EC 1.1.1.42). Catalysed by isocitrate dehydrogenase: Idh. Alternatively: Isocitrate + NAD+ <=> 2-Oxoglutarate + CO2 + NADH + H+ (R00709, EC 1.1.1.41). Catalysed by isocitrate dehydrogenase (NAD+): Idh3g (132906572), Idh3a (132909882), Idh3b (132910467).
4. 2-Oxoglutarate + Enzyme N6-(lipoyl)lysine => [Dihydrolipoyllysine-residue succinyltransferase] S-succinyldihydrolipoyllysine. 2-Oxoglutarate + Thiamin diphosphate <=> 3-Carboxy-1-hydroxypropyl-ThPP + CO2 (R00621, EC 1.2.4.2). Catalysed by 2-oxoglutarate dehydrogenase E1 component: 132905832, Nc73EF (132908605). Then: 3-Carboxy-1-hydroxypropyl-ThPP + Enzyme N6-(lipoyl)lysine <=> [Dihydrolipoyllysine-residue succinyltransferase] S-succinyldihydrolipoyllysine + Thiamin diphosphate (R03316, EC 1.2.4.2). Catalysed by 2-oxoglutarate dehydrogenase E1 component: 132905832, Nc73EF. Alternatively: 2-Oxoglutarate + Enzyme N6-(lipoyl)lysine <=> [Dihydrolipoyllysine-residue succinyltransferase] S-succinyldihydrolipoyllysine + CO2 (R01700, EC 1.2.4.2). Catalysed by 2-oxoglutarate dehydrogenase E1 component: 132905832, Nc73EF.
5. [Dihydrolipoyllysine-residue succinyltransferase] S-succinyldihydrolipoyllysine => Succinyl-CoA + Enzyme N6-(dihydrolipoyl)lysine. Succinyl-CoA + Enzyme N6-(dihydrolipoyl)lysine <=> CoA + [Dihydrolipoyllysine-residue succinyltransferase] S-succinyldihydrolipoyllysine (R02570, EC 2.3.1.61). Catalysed by 2-oxoglutarate dehydrogenase E2 component (dihydrolipoamide succinyltransferase): 132912881.
6. Enzyme N6-(dihydrolipoyl)lysine => Enzyme N6-(lipoyl)lysine. Enzyme N6-(dihydrolipoyl)lysine + NAD+ <=> Enzyme N6-(lipoyl)lysine + NADH + H+ (R07618, EC 1.8.1.4). Catalysed by dihydrolipoyl dehydrogenase: 132914118.
7. Succinyl-CoA <=> Succinate. GTP + Succinate + CoA <=> GDP + Orthophosphate + Succinyl-CoA (R00432, EC 6.2.1.4). Catalysed by succinyl-CoA synthetase alpha subunit: Scsalpha1 (132909648); succinyl-CoA synthetase beta subunit: 132912035, 132912036, ScsbetaG (132913304). Alternatively: ITP + Succinate + CoA <=> IDP + Orthophosphate + Succinyl-CoA (R00727, EC 6.2.1.4). Catalysed by succinyl-CoA synthetase alpha subunit: Scsalpha1; succinyl-CoA synthetase beta subunit: 132912035, 132912036, ScsbetaG.
8. Succinate <=> Fumarate. Quinone + Succinate <=> Hydroquinone + Fumarate (R02164, EC 1.3.5.1). Catalysed by succinate dehydrogenase (ubiquinone) flavoprotein subunit: SdhA (132905505), 132905664; succinate dehydrogenase (ubiquinone) iron-sulfur subunit: SdhB (132905001), 132905119; succinate dehydrogenase (ubiquinone) cytochrome b560 subunit: 132913359; succinate dehydrogenase (ubiquinone) membrane anchor subunit: SdhD (132916101).
9. Fumarate <=> (S)-Malate. (S)-Malate <=> Fumarate + H2O (R01082, EC 4.2.1.2). Catalysed by fumarate hydratase, class II: 132908771.
10. (S)-Malate <=> Oxaloacetate. (S)-Malate + NAD+ <=> Oxaloacetate + NADH + H+ (R00342, EC 1.1.1.37). Catalysed by malate dehydrogenase: Mdh1 (132909446), 132914003; malate dehydrogenase: 132910622, 132911171, Mdh2 (132914025).

## Reaction sequence 4
1. Propanoyl-CoA => Propenoyl-CoA. Electron-transferring flavoprotein + Propanoyl-CoA <=> Reduced electron-transferring flavoprotein + Propenoyl-CoA (R04432, EC 1.3.8.1). Catalysed by butyryl-CoA dehydrogenase: Arc42 (132907986). Alternatively: Propanoyl-CoA + Oxygen <=> Propenoyl-CoA + Hydrogen peroxide (R12356, EC 1.3.3.6). Catalysed by acyl-CoA oxidase: Acox3 (132906446), 132912165, 132912166, 132912167.
2. Propenoyl-CoA => 3-Hydroxypropionyl-CoA. 3-Hydroxypropionyl-CoA <=> Propenoyl-CoA + H2O (R03045, EC 4.2.1.17). Catalysed by enoyl-CoA hydratase: Echs1 (132914709).
3. 3-Hydroxypropionyl-CoA => 3-Hydroxypropanoate. 3-Hydroxypropanoate + CoA <=> 3-Hydroxypropionyl-CoA + H2O (R03158, EC 3.1.2.4). Catalysed by 3-hydroxyisobutyryl-CoA hydrolase: Hibch (132911690).
4. 3-Hydroxypropanoate => 3-Oxopropanoate. 3-Hydroxypropanoate + NAD+ <=> 3-Oxopropanoate + NADH + H+ (R01608, EC 1.1.1.59). Catalysed by 3-hydroxyisobutyrate/3-hydroxypropionate dehydrogenase: 132911031.
5. 3-Oxopropanoate => Acetyl-CoA. 3-Oxopropanoate + CoA + NAD+ <=> Acetyl-CoA + CO2 + NADH + H+ (R00705, EC 1.2.1.18, 1.2.1.27). Catalysed by malonate-semialdehyde dehydrogenase (acetylating) / methylmalonate-semialdehyde dehydrogenase: 132911081. Alternatively: 3-Oxopropanoate + CoA + NADP+ <=> Acetyl-CoA + CO2 + NADPH + H+ (R00706, EC 1.2.1.18). Catalysed by malonate-semialdehyde dehydrogenase (acetylating) / methylmalonate-semialdehyde dehydrogenase: 132911081.

## Reaction sequence 5
1. Glycine + Lipoylprotein <=> [Protein]-S8-aminomethyldihydrolipoyllysine + CO2 (R03425, EC 1.4.4.2). Catalysed by glycine cleavage system P protein (glycine dehydrogenase): 132914744.
2. [Protein]-S8-aminomethyldihydrolipoyllysine + Tetrahydrofolate <=> Dihydrolipoylprotein + 5,10-Methylenetetrahydrofolate + Ammonia (R04125, EC 2.1.2.10). Catalysed by glycine cleavage system T protein (aminomethyltransferase): 132913227.
3. Dihydrolipoylprotein => Lipoylprotein. Dihydrolipoylprotein + NAD+ <=> Lipoylprotein + NADH + H+ (R03815, EC 1.8.1.4). Catalysed by dihydrolipoyl dehydrogenase: 132914118.
4. From the substrate of step 2: Glycine + Tetrahydrofolate => Ammonia + 5,10-Methylenetetrahydrofolate. Glycine + Tetrahydrofolate + NAD+ <=> 5,10-Methylenetetrahydrofolate + Ammonia + CO2 + NADH + H+ (R01221, EC 1.4.1.27). Catalysed by glycine cleavage system P protein (glycine dehydrogenase): 132914744; dihydrolipoyl dehydrogenase: 132914118; glycine cleavage system T protein (aminomethyltransferase): 132913227; glycine cleavage system H protein: ppl (132916553).

## Reaction sequence 6
1. 3-Phospho-D-glycerate => 3-Phosphonooxypyruvate. 3-Phospho-D-glycerate + NAD+ <=> 3-Phosphonooxypyruvate + NADH + H+ (R01513, EC 1.1.1.95). Catalysed by D-3-phosphoglycerate dehydrogenase / 2-oxoglutarate reductase: 132914615.
2. 3-Phosphonooxypyruvate => O-Phospho-L-serine. O-Phospho-L-serine + 2-Oxoglutarate <=> 3-Phosphonooxypyruvate + L-Glutamate (R04173, EC 2.6.1.52). Catalysed by phosphoserine aminotransferase: 132909669.
3. O-Phospho-L-serine => L-Serine. O-Phospho-L-serine + H2O <=> L-Serine + Orthophosphate (R00582, EC 3.1.3.3). Catalysed by phosphoserine phosphatase: aay (132916669).

## Reaction sequence 7 (genes listed for only part of it)
1. CO2 + D-Ribulose 1,5-bisphosphate => 3-Phospho-D-glycerate. Reaction R00024. No gene is listed for this step.
2. 3-Phospho-D-glycerate <=> 3-Phospho-D-glyceroyl phosphate. Reaction R01512 (Pgk), as in step 7 of reaction sequence 2.
3. 3-Phospho-D-glyceroyl phosphate <=> D-Glyceraldehyde 3-phosphate. Reaction R01061 (132908944, 132908945), as in step 6 of reaction sequence 2.
4. D-Glyceraldehyde 3-phosphate <=> Glycerone phosphate. Reaction R01015 (Tpi), as in step 5 of reaction sequence 2.
5. D-Glyceraldehyde 3-phosphate + Glycerone phosphate <=> D-Fructose 1,6-bisphosphate. Reaction R01068 (Ald1, 132907260), as in step 4 of reaction sequence 2.
6. D-Fructose 1,6-bisphosphate => D-Fructose 6-phosphate. D-Fructose 1,6-bisphosphate + H2O <=> D-Fructose 6-phosphate + Orthophosphate (R00762, EC 3.1.3.11). Catalysed by fructose-1,6-bisphosphatase I: fbp (132915201).
7. D-Fructose 6-phosphate + D-Glyceraldehyde 3-phosphate <=> D-Erythrose 4-phosphate + D-Xylulose 5-phosphate. Reaction R01067 (132908273), as in step 8 of reaction sequence 1.
8. D-Erythrose 4-phosphate + Glycerone phosphate => Sedoheptulose 1,7-bisphosphate. Sedoheptulose 1,7-bisphosphate <=> Glycerone phosphate + D-Erythrose 4-phosphate (R01829, EC 4.1.2.13). Catalysed by fructose-bisphosphate aldolase, class I: Ald1, 132907260.
9. From the product of step 7: D-Erythrose 4-phosphate + D-Fructose 6-phosphate <=> Sedoheptulose 7-phosphate + D-Glyceraldehyde 3-phosphate. Reaction R08575 (Taldo), as in step 7 of reaction sequence 1.
10. From the product of step 8: Sedoheptulose 1,7-bisphosphate => Sedoheptulose 7-phosphate. Reaction R01845. No gene is listed for this step.
11. Sedoheptulose 7-phosphate + D-Glyceraldehyde 3-phosphate <=> D-Ribose 5-phosphate + D-Xylulose 5-phosphate. Reaction R01641 (132908273), as in step 6 of reaction sequence 1.
12. D-Ribose 5-phosphate <=> D-Ribulose 5-phosphate. Reaction R01056 (Rpi), as in step 5 of reaction sequence 1.
13. From the product of step 11: D-Xylulose 5-phosphate <=> D-Ribulose 5-phosphate. Reaction R01529 (Rpe), as in step 4 of reaction sequence 1.
14. D-Ribulose 5-phosphate => D-Ribulose 1,5-bisphosphate. Reaction R01523. No gene is listed for this step.

## Reaction sequence 8 (genes listed for only part of it)
1. D-Ribulose 1,5-bisphosphate => 2-Phosphoglycolate + 3-Phospho-D-glycerate. Reaction R03140. No gene is listed for this step.
2. 2-Phosphoglycolate => Glycolate. 2-Phosphoglycolate + H2O <=> Glycolate + Orthophosphate (R01334, EC 3.1.3.18). Catalysed by phosphoglycolate phosphatase: 132907455.
3. Glycolate + Oxygen <=> Glyoxylate + Hydrogen peroxide (R00475, EC 1.1.3.15). Catalysed by (S)-2-hydroxy-acid oxidase: Hao (132912519).
4. Hydrogen peroxide => Oxygen. 2 Hydrogen peroxide <=> Oxygen + 2 H2O (R00009, EC 1.11.1.6). Catalysed by catalase: Cat (132915716).
5. From the product of step 3: Glyoxylate + L-Glutamate => 2-Oxoglutarate + Glycine. Glycine + 2-Oxoglutarate <=> Glyoxylate + L-Glutamate (R00372, EC 2.6.1.44). Catalysed by alanine-glyoxylate transaminase / (R)-3-amino-2-methylpropionate-pyruvate transaminase: 132907280; alanine-glyoxylate transaminase / serine-glyoxylate transaminase / serine-pyruvate transaminase: Agxt (132916857).
  Alternative to step 5: Glyoxylate => Glycine. L-Alanine + Glyoxylate <=> Pyruvate + Glycine (R00369, EC 2.6.1.44). Catalysed by alanine-glyoxylate transaminase / (R)-3-amino-2-methylpropionate-pyruvate transaminase: 132907280; alanine-glyoxylate transaminase / serine-glyoxylate transaminase / serine-pyruvate transaminase: Agxt.
6. Glycine => L-Serine. 5,10-Methylenetetrahydrofolate + Glycine + H2O <=> Tetrahydrofolate + L-Serine (R00945, EC 2.1.2.1). Catalysed by glycine hydroxymethyltransferase: Shmt (132907044).
7. L-Serine + Glyoxylate <=> Hydroxypyruvate + Glycine (R00588, EC 2.6.1.45). Catalysed by alanine-glyoxylate transaminase / serine-glyoxylate transaminase / serine-pyruvate transaminase: Agxt.
8. Hydroxypyruvate => D-Glycerate. Reaction R01388 or R01392. No gene is listed for this step.
9. D-Glycerate => 3-Phospho-D-glycerate. Reaction R01514. No gene is listed for this step.
10. From the product of step 7: Glycine => Ammonia. Reaction R01221 (132914744, 132914118, 132913227, ppl), as in step 4 of reaction sequence 5.

## Further reactions
  Crotonoyl-CoA <=> (S)-3-Hydroxybutanoyl-CoA. (S)-3-Hydroxybutanoyl-CoA <=> Crotonoyl-CoA + H2O (R03026, EC 4.2.1.17). Catalysed by enoyl-CoA hydratase: Echs1.
  Acetoacetyl-CoA <=> Acetyl-CoA. 2 Acetyl-CoA <=> CoA + Acetoacetyl-CoA (R00238, EC 2.3.1.9). Catalysed by acetyl-CoA C-acetyltransferase: Acat2 (132908383), Acat1 (132910881).
  Pyruvate => Oxaloacetate. ATP + Pyruvate + HCO3- <=> ADP + Orthophosphate + Oxaloacetate (R00344, EC 6.4.1.1). Catalysed by pyruvate carboxylase: PCB (132911060).
  D-Glycerate => 2-Phospho-D-glycerate. D-Glycerate + ATP <=> 2-Phospho-D-glycerate + ADP (R08572, EC 2.7.1.165). Catalysed by glycerate 2-kinase: 132904640, 132905913.
  Oxaloacetate <=> L-Aspartate. L-Aspartate + 2-Oxoglutarate <=> Oxaloacetate + L-Glutamate (R00355, EC 2.6.1.1). Catalysed by aspartate aminotransferase, cytoplasmic: Got1 (132911764); aspartate aminotransferase, mitochondrial: Got2 (132904831).
  Pyruvate <=> L-Alanine. L-Alanine + 2-Oxoglutarate <=> Pyruvate + L-Glutamate (R00258, EC 2.6.1.2). Catalysed by alanine transaminase: 132914676.
  Acetate => Acetyl-CoA. ATP + Acetate + CoA <=> AMP + Diphosphate + Acetyl-CoA (R00235, EC 6.2.1.1). Catalysed by acetyl-CoA synthetase: AcCoAS (132904737).
  Glycerone => Glycerone phosphate. ATP + Glycerone <=> ADP + Glycerone phosphate (R01011, EC 2.7.1.29). Catalysed by triose/dihydroxyacetone kinase / FAD-AMP lyase (cyclizing): 132905651.
  (S)-Malate <=> Pyruvate + CO2. (S)-Malate + NADP+ <=> Pyruvate + CO2 + NADPH + H+ (R00216, EC 1.1.1.40). Catalysed by malate dehydrogenase (oxaloacetate-decarboxylating)(NADP+): 132911884, Men (132912273).
  D-Ribose 5-phosphate <=> 5-Phospho-alpha-D-ribose 1-diphosphate. ATP + D-Ribose 5-phosphate <=> AMP + 5-Phospho-alpha-D-ribose 1-diphosphate (R01049, EC 2.7.6.1). Catalysed by ribose-phosphate pyrophosphokinase: Prps (132916549).
  2-Oxoglutarate <=> L-Glutamate. L-Glutamate + NADP+ + H2O <=> 2-Oxoglutarate + Ammonia + NADPH + H+ (R00248, EC 1.4.1.3). Catalysed by glutamate dehydrogenase (NAD(P)+): Gdh (132913176).
  Pyruvate => Acetyl-CoA. Pyruvate + CoA + NAD+ <=> Acetyl-CoA + CO2 + NADH + H+ (R00209, EC 1.2.1.104). Catalysed by pyruvate dehydrogenase E1 component subunit alpha: 132913352, 132916747; pyruvate dehydrogenase E1 component subunit beta: Pdhb (132908423); dihydrolipoyl dehydrogenase: 132914118; pyruvate dehydrogenase E2 component (dihydrolipoyllysine-residue acetyltransferase): muc (132906729), 132911755.
  Butanoyl-CoA => Crotonoyl-CoA. Butanoyl-CoA + FAD <=> FADH2 + Crotonoyl-CoA (R01175, EC 1.3.3.6, 1.3.8.1). Catalysed by acyl-CoA oxidase: Acox3, 132912165, 132912166, 132912167; butyryl-CoA dehydrogenase: Arc42.
  2-Oxoglutarate => Succinyl-CoA. 2-Oxoglutarate + CoA + NAD+ <=> Succinyl-CoA + CO2 + NADH + H+ (R08549, EC 1.2.1.105). Catalysed by 2-oxoglutarate dehydrogenase E1 component: 132905832, Nc73EF; dihydrolipoyl dehydrogenase: 132914118; 2-oxoglutarate dehydrogenase E2 component (dihydrolipoamide succinyltransferase): 132912881.
  alpha-D-Glucose 6-phosphate <=> beta-D-Fructose 6-phosphate (R02740, EC 5.3.1.9). Catalysed by glucose-6-phosphate isomerase: Pgi.
  L-Serine => Ammonia + Pyruvate. L-Serine <=> Pyruvate + Ammonia (R00220, EC 4.3.1.19). Catalysed by threonine dehydratase: Srr (132912712).
  Formaldehyde => Formate. S-Formylglutathione + H2O <=> Formate + Glutathione (R00527, EC 3.1.2.12). Catalysed by S-formylglutathione hydrolase: 132906517.
  Formaldehyde => Formate. S-(Hydroxymethyl)glutathione + NAD+ <=> S-Formylglutathione + NADH + H+ (R06983, EC 1.1.1.284). Catalysed by S-(hydroxymethyl)glutathione dehydrogenase / alcohol dehydrogenase: Fdh (132909787).
  D-Glucono-1,5-lactone => D-Gluconic acid. D-Glucono-1,5-lactone + H2O <=> D-Gluconic acid (R01519, EC 3.1.1.17). Catalysed by gluconolactonase: 132914740, 132914741.

This pathway is Carbon metabolism - Bombus pascuorum (common carder bee).
KEGG pathway bpas01200
Class: Pathway map

Carbon metabolism is the most basic aspect of life. This map presents an overall view of central carbon metabolism, where the number of carbons is shown for each compound denoted by a circle, excluding a cofactor (CoA, CoM, THF, or THMPT) that is replaced by an asterisk. The map contains carbon utilization pathways of glycolysis (map00010), pentose phosphate pathway (map00030), and citrate cycle (map00020), and six known carbon fixation pathways (map00710 and map00720) as well as some pathways of methane metabolism (map00680). The six carbon fixation pathways are: (1) reductive pentose phosphate cycle (Calvin cycle) in plants and cyanobacteria that perform oxygenic photosynthesis, (2) reductive citrate cycle in photosynthetic green sulfur bacteria and some chemolithoautotrophs, (3) 3-hydroxypropionate bi-cycle in photosynthetic green nonsulfur bacteria, two variants of 4-hydroxybutyrate pathways in Crenarchaeota called (4) hydroxypropionate-hydroxybutyrate cycle and (5) dicarboxylate-hydroxybutyrate cycle, and (6) reductive acetyl-CoA pathway in methanogenic bacteria.

## Modules complete in this genome
  Serine biosynthesis, glycerate-3P => serine (M00020)
  Citrate cycle, first carbon oxidation, oxaloacetate => 2-oxoglutarate (M00010)
  Citrate cycle, second carbon oxidation, 2-oxoglutarate => oxaloacetate (M00011)
  Glycolysis, core module involving three-carbon compounds (M00002)
  Pentose phosphate pathway (Pentose phosphate cycle) (M00004)
  PRPP biosynthesis, ribose-5P => PRPP (M00005)
  Pentose phosphate pathway, oxidative phase, glucose-6P => ribulose-5P (M00006)
  Glycolysis (Embden-Meyerhof pathway), glucose => pyruvate (M00001)
  Pentose phosphate pathway, non-oxidative phase, fructose-6P => ribose-5P (M00007)
  Citrate cycle (TCA cycle, Krebs cycle) (M00009)
  Malonate semialdehyde pathway, propanoyl-CoA => acetyl-CoA (M00013)
  Glycine cleavage system (M00621)
  Pyruvate oxidation, pyruvate => acetyl-CoA (M00307)
